725.21 (emmamglass/PATHGENN): Phenylalanine metabolism
Organism: Haemophilus influenzae biotype aegyptius
7 reactions and 11 genes.
The model file names no subsystems; reactions are grouped by the subsystem or pathway that their identifiers have in BiGG, VMH, KEGG or MetaCyc, so a group may be only a fragment of its pathway.
Gene identifiers with a prefix, such as hif:HIBPF_11050, appear to be sequence matches in KEGG and can belong to other species.

- Phenylpyruvate + L-Glutamate <=> L-Phenylalanine + 2-Oxoglutarate in the cytosol. Phenylalanine Transaminase (EC 2.6.1.1, 2.6.1.5, 2.6.1.57), encoded by hif:HIBPF_11050 or hif:HIBPF_10190 or hin:HI0470.
- (3S)-3-Hydroxyadipyl-CoA <=> 5-Carboxy-2-pentenoyl-CoA + H2O in the cytosol. 2,3-Dehydroadipyl-Coa Hydratase (EC 4.2.1.17), encoded by dex:HWD60_13890.
- 2-Phenylacetamide + H2O + H+ <=> NH3 + PACT in the cytosol. 2-phenylacetamide amidohydrolase (EC 3.5.1.4), encoded by lagg:B0E33_10030 or vei:Veis_0353.
- CoA + PACT + ATP => Phenylacetyl-CoA + PPi + AMP + 2 H+ in the cytosol. Phenylacetate-Coa Ligase (EC 6.2.1.30), encoded by dov:DSCO28_35770 or dba:Dbac_1405.
- 2 Chinone + H2O + Phenylacetyl-CoA <=> Phenylglyoxylyl-CoA + 2 Quinol in the cytosol. phenylacetyl-CoA:quinone oxidoreductase (EC 1.17.5.1), encoded by azo:azo1947 or shd:SUTH_01621.
- H2O + Phenylglyoxylyl-CoA => Benzoylformate + CoA + H+ in the cytosol. phenylglyoxylyl-CoA hydrolase (EC 3.1.2.25), encoded by azo:azo1947 or shd:SUTH_01621.
- Caffeoyl-CoA + S-Adenosyl-L-methionine <=> Feruloyl-CoA + S-Adenosyl-homocysteine + H+ in the cytosol. Caffeoyl-CoA O-methyltransferase (EC 2.1.1.104), encoded by arb:A9P82_09350.